Path2Models BMID000000141924: Fatty acid degradation
Organism: Salmonella paratyphi C (strain RKS4594)
33 reactions and 18 genes.
The model assigns no subsystems; reactions are grouped by the KEGG pathway of their KEGG reaction, so a group may be only a fragment of its pathway. Arrows are two-way because the pipeline did not curate directions.

1. Palmitoyl-CoA:oxygen 2-oxidoreductase, EC 1.3.3.6, 1.3.8.7, 1.3.8.8, 1.3.8.9, 1.3.99.-, 1.3.99.13, 1.3.99.3
   H(+) + palmitoyl-CoA + FAD ⇌ H(+) + FADH2 + (E)-hexadec-2-enoyl-CoA  (intracellular)
   Genes: SPC_0320 or SPC_0856

2. (S)-3-Hydroxyhexadecanoyl-CoA hydro-lyase, EC 4.2.1.17, 4.2.1.74
   H2O + (E)-hexadec-2-enoyl-CoA ⇌ (S)-3-hydroxypalmitoyl-CoA  (intracellular)
   Genes: SPC_1317 or SPC_4090

3. (S)-3-Hydroxyhexadecanoyl-CoA:NAD+ oxidoreductase, EC 1.1.1.211, 1.1.1.35
   H(+) + NADH(2-) + 3-oxopalmitoyl-CoA(4-) ⇌ NAD(+) + (S)-3-hydroxypalmitoyl-CoA  (intracellular)
   Genes: SPC_1317 or SPC_4090

4. (S)-3-Hydroxybutanoyl-CoA:NAD+ oxidoreductase, EC 1.1.1.157, 1.1.1.211, 1.1.1.35
   H(+) + NADH(2-) + acetoacetyl-CoA(4-) ⇌ (S)-3-hydroxybutanoyl-CoA(4-) + NAD(+)  (intracellular)
   Genes: SPC_1317 or SPC_4090

5. (S)-3-Hydroxybutanoyl-CoA hydro-lyase, EC 4.2.1.-, 4.2.1.116, 4.2.1.17, 4.2.1.55
   H2O + crotonoyl-CoA(4-) ⇌ (S)-3-hydroxybutanoyl-CoA(4-)  (intracellular)
   Genes: SPC_1317 or SPC_4090

6. (S)-3-Hydroxybutanoyl-CoA 3-epimerase, EC 5.1.2.3
   (R)-3-hydroxybutanoyl-CoA(4-) ⇌ (S)-3-hydroxybutanoyl-CoA(4-)  (intracellular)
   Genes: SPC_1317 or SPC_4090

7. (S)-hydroxyhexanoyl-CoA:NAD+ oxidoreductase, EC 1.1.1.211, 1.1.1.35
   H(+) + NADH(2-) + 3-oxohexanoyl-CoA ⇌ (S)-3-hydroxyhexanoyl-CoA + NAD(+)  (intracellular)
   Genes: SPC_1317 or SPC_4090

8. (S)-Hydroxyhexanoyl-CoA hydro-lyase, EC 4.2.1.-, 4.2.1.17, 4.2.1.74
   H2O + trans-hex-2-enoyl-CoA ⇌ (S)-3-hydroxyhexanoyl-CoA  (intracellular)
   Genes: SPC_1317 or SPC_4090

9. (S)-hydroxyoctanoyl-CoA:NAD+ oxidoreductase, EC 1.1.1.211, 1.1.1.35
   H(+) + NADH(2-) + 3-oxooctanoyl-CoA ⇌ (S)-3-hydroxyoctanoyl-CoA + NAD(+)  (intracellular)
   Genes: SPC_1317 or SPC_4090

10. (S)-Hydroxyoctanoyl-CoA hydro-lyase, EC 4.2.1.17, 4.2.1.74
   H2O + trans-oct-2-enoyl-CoA ⇌ (S)-3-hydroxyoctanoyl-CoA  (intracellular)
   Genes: SPC_1317 or SPC_4090

11. (S)-hydroxydecanoyl-CoA:NAD+ oxidoreductase, EC 1.1.1.211, 1.1.1.35
   H(+) + NADH(2-) + 3-oxodecanoyl-CoA ⇌ (S)-3-hydroxydecanoyl-CoA + NAD(+)  (intracellular)
   Genes: SPC_1317 or SPC_4090

12. (S)-Hydroxydecanoyl-CoA hydro-lyase, EC 4.2.1.17, 4.2.1.74
   H2O + trans-dec-2-enoyl-CoA ⇌ (S)-3-hydroxydecanoyl-CoA  (intracellular)
   Genes: SPC_1317 or SPC_4090

13. (S)-3-hydroxydodecanoyl-CoA:NAD+ oxidoreductase, EC 1.1.1.211, 1.1.1.35
   H(+) + NADH(2-) + 3-oxolauroyl-CoA ⇌ (S)-3-hydroxylauroyl-CoA + NAD(+)  (intracellular)
   Genes: SPC_1317 or SPC_4090

14. (S)-3-Hydroxydodecanoyl-CoA hydro-lyase, EC 4.2.1.17, 4.2.1.74
   H2O + trans-dodec-2-enoyl-CoA(4-) ⇌ (S)-3-hydroxylauroyl-CoA  (intracellular)
   Genes: SPC_1317 or SPC_4090

15. primary_alcohol:NAD+ oxidoreductase, EC 1.1.1.1, 1.1.1.71
   H(+) + NADH(2-) + aldehyde ⇌ NAD(+) + a primary alcohol  (intracellular)
   Genes: SPC_1980 or SPC_2108 or SPC_2171 or SPC_4148 or MetaCyc_GH9O_1491_MONOMER or MetaCyc_GH9O_1728_MONOMER or MetaCyc_GH9O_2684_MONOMER

16. (S)-3-Hydroxytetradecanoyl-CoA:NAD+ oxidoreductase, EC 1.1.1.211, 1.1.1.35
   H(+) + NADH(2-) + 3-oxotetradecanoyl-CoA ⇌ (S)-3-hydroxytetradecanoyl-CoA + NAD(+)  (intracellular)
   Genes: SPC_1317 or SPC_4090

17. (S)-3-Hydroxytetradecanoyl-CoA hydro-lyase, EC 4.2.1.17, 4.2.1.74
   H2O + trans-tetradec-2-enoyl-CoA ⇌ (S)-3-hydroxytetradecanoyl-CoA  (intracellular)
   Genes: SPC_1317 or SPC_4090

18. Decanoyl-CoA:(acceptor) 2,3-oxidoreductase, EC 1.3.3.6, 1.3.8.7, 1.3.8.8, 1.3.99.-, 1.3.99.13, 1.3.99.3
   H(+) + FADH2 + trans-dec-2-enoyl-CoA ⇌ H(+) + decanoyl-CoA + FAD  (intracellular)
   Genes: SPC_0320 or SPC_0856

19. Decanoyl-CoA:acetyl-CoA C-acyltransferase, EC 2.3.1.155, 2.3.1.16, 2.3.1.9
   CoA + 3-oxolauroyl-CoA ⇌ acetyl-CoA(4-) + decanoyl-CoA  (intracellular)
   Genes: SPC_1316 or SPC_4089

20. butanoyl-CoA:acetyl-CoA C-butanoyltransferase, EC 2.3.1.155, 2.3.1.16, 2.3.1.9
   CoA + 3-oxohexanoyl-CoA ⇌ acetyl-CoA(4-) + butanoyl-CoA  (intracellular)
   Genes: SPC_3078 or SPC_1316 or SPC_4089

21. Hexanoyl-CoA:acetyl-CoA C-acyltransferase, EC 2.3.1.155, 2.3.1.16, 2.3.1.9
   CoA + 3-oxooctanoyl-CoA ⇌ acetyl-CoA(4-) + hexanoyl-CoA  (intracellular)
   Genes: SPC_1316 or SPC_4089

22. Octanoyl-CoA:acetyl-CoA C-acyltransferase, EC 2.3.1.155, 2.3.1.16, 2.3.1.9
   CoA + 3-oxodecanoyl-CoA ⇌ acetyl-CoA(4-) + octanoyl-CoA(4-)  (intracellular)
   Genes: SPC_1316 or SPC_4089

23. Lauroyl-CoA:acetyl-CoA C-acyltransferase, EC 2.3.1.155, 2.3.1.16, 2.3.1.9
   CoA + 3-oxotetradecanoyl-CoA ⇌ acetyl-CoA(4-) + lauroyl-CoA(4-)  (intracellular)
   Genes: SPC_1316 or SPC_4089

24. myristoyl-CoA:acetylCoA C-myristoyltransferase, EC 2.3.1.155, 2.3.1.16, 2.3.1.9
   CoA + 3-oxopalmitoyl-CoA(4-) ⇌ acetyl-CoA(4-) + myristoyl-CoA(4-)  (intracellular)
   Genes: SPC_1316 or SPC_4089

25. Acetyl-CoA:acetyl-CoA C-acetyltransferase, EC 2.3.1.16, 2.3.1.9
   CoA + acetoacetyl-CoA(4-) ⇌ 2 acetyl-CoA(4-)  (intracellular)
   Genes: SPC_3078

26. Tetradecanoyl-CoA:(acceptor) 2,3-oxidoreductase, EC 1.3.3.6, 1.3.8.7, 1.3.8.8, 1.3.8.9, 1.3.99.-, 1.3.99.13, 1.3.99.3
   H(+) + myristoyl-CoA(4-) + FAD ⇌ H(+) + FADH2 + trans-tetradec-2-enoyl-CoA  (intracellular)
   Genes: SPC_0320 or SPC_0856

27. Lauroyl-CoA:(acceptor) 2,3-oxidoreductase, EC 1.3.3.6, 1.3.8.7, 1.3.8.8, 1.3.99.-, 1.3.99.13, 1.3.99.3
   H(+) + lauroyl-CoA(4-) + FAD ⇌ H(+) + FADH2 + trans-dodec-2-enoyl-CoA(4-)  (intracellular)
   Genes: SPC_0320 or SPC_0856

28. Octanoyl-CoA:oxygen 2-oxidoreductase, EC 1.3.3.6, 1.3.8.7, 1.3.8.8, 1.3.99.-, 1.3.99.13, 1.3.99.3
   H(+) + octanoyl-CoA(4-) + FAD ⇌ H(+) + FADH2 + trans-oct-2-enoyl-CoA  (intracellular)
   Genes: SPC_0320 or SPC_0856

29. Hexanoyl-CoA:(acceptor) 2,3-oxidoreductase, EC 1.3.3.6, 1.3.8.1, 1.3.8.7, 1.3.8.8, 1.3.99.-, 1.3.99.13, 1.3.99.2, 1.3.99.3
   H(+) + FADH2 + trans-hex-2-enoyl-CoA ⇌ H(+) + hexanoyl-CoA + FAD  (intracellular)
   Genes: SPC_0320 or SPC_0856

30. Butanoyl-CoA:oxygen 2-oxidoreductase, EC 1.3.3.6, 1.3.8.1, 1.3.8.7, 1.3.99.-, 1.3.99.2, 1.3.99.3
   H(+) + crotonoyl-CoA(4-) + FADH2 ⇌ H(+) + butanoyl-CoA + FAD  (intracellular)
   Genes: SPC_0320 or SPC_0856

31. Long-chain-fatty-acid:[acyl-carrier-protein] ligase (AMP-forming), EC 6.2.1.20
   ATP + oleate + holo-[acyl-carrier protein] ⇌ diphosphate(3-) + AMP + acyl-[acyl-carrier protein]  (intracellular)
   Genes: SPC_3068 or MetaCyc_GH9O_3736_MONOMER

32. Palmitate:CoA ligase (AMP-forming), EC 6.2.1.12, 6.2.1.3
   diphosphate(3-) + AMP + palmitoyl-CoA ⇌ palmitate + CoA + ATP  (intracellular)
   Genes: SPC_1912 or MetaCyc_GH9O_1395_MONOMER

33. cis,cis-3,6-Dodecadienoyl-CoA delta3-cis-delta2-trans-isomerase, EC 5.3.3.8
   trans,cis-Lauro-2,6-dienoyl-CoA ⇌ cis,cis-3,6-Dodecadienoyl-CoA  (intracellular)
   Genes: SPC_1317 or SPC_4090

Genes: SPC_0320, SPC_0856, SPC_1317, SPC_4090, SPC_3068, MetaCyc_GH9O_3736_MONOMER, SPC_3078, SPC_1316, SPC_4089, SPC_1980, SPC_2108, SPC_2171, SPC_4148, MetaCyc_GH9O_1491_MONOMER, MetaCyc_GH9O_1728_MONOMER, MetaCyc_GH9O_2684_MONOMER, SPC_1912, MetaCyc_GH9O_1395_MONOMER